Pyrimidine catabolism in Helicobacter pylori Hp H 41
Subsystem of AGORA2 Helicobacter pylori Hp H 41, a genome-scale metabolic model of Helicobacter pylori Hp H 41, version 2.01. It holds 7 reactions and 6 genes.
Reactions are grouped by the subsystem they have in other AGORA2 strains.

reaction | equation | compartment | EC | gene rule | PMID
ATP:2-deoxy-5-hydroxymethylcytidine-5-diphosphate phosphotransferase | 2-Deoxy-5-hydroxymethylcytidine-5-diphosphate + ATP <=> 2-Deoxy-5-hydroxymethylcytidine-5-triphosphate + ADP | cytoplasm | - | WP_000813752.1 | -
Cytidine Deaminase | Cytidine + Water + proton => Ammonium + Uridine | cytoplasm | 3.5.4.5 | AYS59_RS03060 | -
Deoxycytidine Deaminase | Deoxycytidine + Water + proton => Deoxyuridine + Ammonium | cytoplasm | 3.5.4.5 | AYS59_RS03060 | -
DUTP Diphosphatase | dUTP + Water => dUMP + proton + Diphosphate | cytoplasm | 3.6.1.-, 3.6.1.23, 3.6.1.9 | WP_000694171.1 or AYS59_RS04505 | -
5-Nucleotidase (dUMP) | dUMP + Water => Deoxyuridine + hydrogenphosphate | cytoplasm | 3.1.3.5, 3.1.3.89 | AYS59_RS04845 | -
5, 6-Dihydrouracil:NAD+ Oxidoreductase | 5,6-dihydrouracil + Nicotinamide adenine dinucleotide => proton + Nicotinamide adenine dinucleotide - reduced + uracil | cytoplasm | 1.3.1.1 | WP_001881851.1 | -
5, 6-Dihydrothymine:NAD+ Oxidoreductase | proton + Nicotinamide adenine dinucleotide - reduced + Thymine => 5,6-dihydrothymine + Nicotinamide adenine dinucleotide | cytoplasm | 1.3.1.1 | WP_001881851.1 | -